One subsystem of AGORA2 Salmonella enterica subsp enterica serovar Enteritidis str 642044 4 1, a genome-scale metabolic model of Salmonella enterica subsp enterica serovar Enteritidis str 642044 4 1, version 2.01: 203 reactions and 68 genes (part 2 of 2).

103. anteisoheptadecanoyl-phosphatidylserine decarboxylase, EC 4.1.1.65
   H+ + Phosphatidylserine (14-methyl-hexadecanoyl, anteiso-C17) → CO2 + Phosphatidylethanolamine (14-methyl-hexadecanoyl, anteiso-C17)  (cytosol)
   Genes: SEEE4441_RS31990

104. isotetradecanoyl-glycerol-3-phosphate O-acyltransferase, EC 2.3.1.15
   Glycerol 3-phosphate + H+ + fa1coa,Iso-C14:0 CoA Isotetradecanoyl-CoA → 1-isotetradecanoyl-sn-glycerol 3-phosphate (12-methyl-tridecanoyl, iso-C14) + CoA  (cytosol)
   Genes: (WP_001272784.1 or SEEE4441_RS32520) or (SEEE4441_RS42270 and SEEE4441_RS40930)

105. isotetradecanoyl-1-acylglycerol-3-phosphate O-acyltransferase, EC 2.3.1.51
   1-isotetradecanoyl-sn-glycerol 3-phosphate (12-methyl-tridecanoyl, iso-C14) + fa1coa,Iso-C14:0 CoA Isotetradecanoyl-CoA → CoA + H+ + 1,2-diisotetradecanoyl-sn-glycerol 3-phosphate (12-methyl-tridecanoyl, iso-C14)  (cytosol)
   Genes: WP_000965730.1 or SEEE4441_RS41095

106. isotetradecanoyl-phosphatidate cytidylyltransferase, EC 2.7.7.41
   CTP + H+ + 1,2-diisotetradecanoyl-sn-glycerol 3-phosphate (12-methyl-tridecanoyl, iso-C14) → CDP-1,2-diisotetradecanoylglycerol (12-methyl-tridecanoyl, iso-C14) + Diphosphate  (cytosol)
   Genes: WP_000922422.1 or SEEE4441_RS28485

107. isotetradecanoyl-CDPdiacylglycerolsn-glycerol-3-phosphate 3-phosphatidyltransferase, EC 2.7.8.5
   CDP-1,2-diisotetradecanoylglycerol (12-methyl-tridecanoyl, iso-C14) + Glycerol 3-phosphate → CMP + H+ + Phosphatidylglycerophosphate (12-methyltridecanoyl, iso-C14)  (cytosol)
   Genes: SEEE4441_RS35925 or WP_001160192.1

108. isotetradecanoyl-Phosphatidylglycerophosphate phosphohydrolase, EC 3.1.3.27
   H2O + Phosphatidylglycerophosphate (12-methyltridecanoyl, iso-C14) → Phosphatidylglycerol (12-methyltridecanoyl, iso-C14) + phosphate  (cytosol)
   Genes: (WP_000154063.1 or SEEE4441_RS44700) or (WP_000948651.1 or SEEE4441_RS34675)

109. isotetradecanoyl-CDPdiacylglycerol-serine O-phosphatidyltransferase, EC 2.7.8.8
   CDP-1,2-diisotetradecanoylglycerol (12-methyl-tridecanoyl, iso-C14) + L-serine → CMP + H+ + Phosphatidylserine (12-methyl-tridecanoyl, iso-C14)  (cytosol)
   Genes: SEEE4441_RS25030

110. isotetradecanoyl-phosphatidylserine decarboxylase, EC 4.1.1.65
   H+ + Phosphatidylserine (12-methyl-tridecanoyl, iso-C14) → CO2 + Phosphatidylethanolamine (12-methyl-tridecanoyl, iso-C14)  (cytosol)
   Genes: SEEE4441_RS31990

111. isopentadecanoyl-glycerol-3-phosphate O-acyltransferase, EC 2.3.1.15
   Glycerol 3-phosphate + H+ + fa3coa,Iso-C15:0 CoA Isopentadecanoyl-CoA → 1-isopentadecanoyl-sn-glycerol 3-phosphate (13-methyl-tetradecanoyl, iso-C15) + CoA  (cytosol)
   Genes: (SEEE4441_RS32520 or WP_001272784.1) or (SEEE4441_RS42270 and SEEE4441_RS40930)

112. isopentadecanoyl-1-acylglycerol-3-phosphate O-acyltransferase, EC 2.3.1.51
   1-isopentadecanoyl-sn-glycerol 3-phosphate (13-methyl-tetradecanoyl, iso-C15) + fa3coa,Iso-C15:0 CoA Isopentadecanoyl-CoA → CoA + H+ + 1,2-diisopentadecanoyl-sn-glycerol 3-phosphate (13-methyl-tetradecanoyl, iso-C15)  (cytosol)
   Genes: WP_000965730.1 or SEEE4441_RS41095

113. isopentadecanoyl-phosphatidate cytidylyltransferase, EC 2.7.7.41
   CTP + H+ + 1,2-diisopentadecanoyl-sn-glycerol 3-phosphate (13-methyl-tetradecanoyl, iso-C15) → CDP-1,2-diisopentadecanoylglycerol (13-methyl-tetradecanoyl, iso-C15) + Diphosphate  (cytosol)
   Genes: SEEE4441_RS28485 or WP_000922422.1

114. isopentadecanoyl-CDPdiacylglycerolsn-glycerol-3-phosphate 3-phosphatidyltransferase, EC 2.7.8.5
   CDP-1,2-diisopentadecanoylglycerol (13-methyl-tetradecanoyl, iso-C15) + Glycerol 3-phosphate → CMP + H+ + Phosphatidylglycerophosphate (13-methyltetradecanoyl, iso-C15)  (cytosol)
   Genes: WP_001160192.1 or SEEE4441_RS35925

115. isopentadecanoyl-Phosphatidylglycerophosphate phosphohydrolase, EC 3.1.3.27
   H2O + Phosphatidylglycerophosphate (13-methyltetradecanoyl, iso-C15) → Phosphatidylglycerol (13-methyltetradecanoyl, iso-C15) + phosphate  (cytosol)
   Genes: (WP_000154063.1 or SEEE4441_RS44700) or (SEEE4441_RS34675 or WP_000948651.1)

116. isopentadecanoyl-CDPdiacylglycerol-serine O-phosphatidyltransferase, EC 2.7.8.8
   CDP-1,2-diisopentadecanoylglycerol (13-methyl-tetradecanoyl, iso-C15) + L-serine → CMP + H+ + Phosphatidylserine (13-methyl-tetradecanoyl, iso-C15)  (cytosol)
   Genes: SEEE4441_RS25030

117. isopentadecanoyl-phosphatidylserine decarboxylase, EC 4.1.1.65
   H+ + Phosphatidylserine (13-methyl-tetradecanoyl, iso-C15) → CO2 + Phosphatidylethanolamine (13-methyl-tetradecanoyl, iso-C15)  (cytosol)
   Genes: SEEE4441_RS31990

118. isohexadecanoyl-glycerol-3-phosphate O-acyltransferase, EC 2.3.1.15
   Glycerol 3-phosphate + H+ + fa6coa,Iso-C16:0 CoA Isohexadecanoyl-CoA → 1-isohexadecanoyl-sn-glycerol 3-phosphate (14-methyl-pentadecanoyl, iso-C16) + CoA  (cytosol)
   Genes: (WP_001272784.1 or SEEE4441_RS32520) or (SEEE4441_RS40930 and SEEE4441_RS42270)

119. isohexadecanoyl-1-acylglycerol-3-phosphate O-acyltransferase, EC 2.3.1.51
   1-isohexadecanoyl-sn-glycerol 3-phosphate (14-methyl-pentadecanoyl, iso-C16) + fa6coa,Iso-C16:0 CoA Isohexadecanoyl-CoA → CoA + H+ + 1,2-diisohexadecanoyl-sn-glycerol 3-phosphate (14-methyl-pentadecanoyl, iso-C16)  (cytosol)
   Genes: WP_000965730.1 or SEEE4441_RS41095

120. isohexadecanoyl-phosphatidate cytidylyltransferase, EC 2.7.7.41
   CTP + H+ + 1,2-diisohexadecanoyl-sn-glycerol 3-phosphate (14-methyl-pentadecanoyl, iso-C16) → CDP-1,2-diisohexadecanoylglycerol (14-methyl-pentadecanoyl, iso-C16) + Diphosphate  (cytosol)
   Genes: WP_000922422.1 or SEEE4441_RS28485

121. isohexadecanoyl-CDPdiacylglycerolsn-glycerol-3-phosphate 3-phosphatidyltransferase, EC 2.7.8.5
   CDP-1,2-diisohexadecanoylglycerol (14-methyl-pentadecanoyl, iso-C16) + Glycerol 3-phosphate → CMP + H+ + Phosphatidylglycerophosphate (14-methylpentadecanoyl, iso-C16)  (cytosol)
   Genes: WP_001160192.1 or SEEE4441_RS35925

122. isohexadecanoyl-Phosphatidylglycerophosphate phosphohydrolase, EC 3.1.3.27
   H2O + Phosphatidylglycerophosphate (14-methylpentadecanoyl, iso-C16) → Phosphatidylglycerol (14-methylpentadecanoyl, iso-C16) + phosphate  (cytosol)
   Genes: (SEEE4441_RS44700 or WP_000154063.1) or (WP_000948651.1 or SEEE4441_RS34675)

123. isohexadecanoyl-CDPdiacylglycerol-serine O-phosphatidyltransferase, EC 2.7.8.8
   CDP-1,2-diisohexadecanoylglycerol (14-methyl-pentadecanoyl, iso-C16) + L-serine → CMP + H+ + Phosphatidylserine (14-methyl-pentadecanoyl, iso-C16)  (cytosol)
   Genes: SEEE4441_RS25030

124. isohexadecanoyl-phosphatidylserine decarboxylase, EC 4.1.1.65
   H+ + Phosphatidylserine (14-methyl-pentadecanoyl, iso-C16) → CO2 + Phosphatidylethanolamine (14-methyl-pentadecanoyl, iso-C16)  (cytosol)
   Genes: SEEE4441_RS31990

125. isoheptadecanoyl-glycerol-3-phosphate O-acyltransferase, EC 2.3.1.15
   Glycerol 3-phosphate + fa11coa, Iso-C17:0 CoA Isoheptadecanoyl-CoA → 1-isoheptadecanoyl-sn-glycerol 3-phosphate (15-methyl-hexadecanoyl, iso-C17) + CoA  (cytosol)
   Genes: (SEEE4441_RS32520 or WP_001272784.1) or (SEEE4441_RS40930 and SEEE4441_RS42270)

126. isoheptadecanoyl-1-acylglycerol-3-phosphate O-acyltransferase, EC 2.3.1.51
   1-isoheptadecanoyl-sn-glycerol 3-phosphate (15-methyl-hexadecanoyl, iso-C17) + fa11coa, Iso-C17:0 CoA Isoheptadecanoyl-CoA → CoA + 1,2-diisoheptadecanoyl-sn-glycerol 3-phosphate (15-methyl-hexadecanoyl, iso-C17)  (cytosol)
   Genes: WP_000965730.1 or SEEE4441_RS41095

127. isoheptadecanoyl-phosphatidate cytidylyltransferase, EC 2.7.7.41
   CTP + H+ + 1,2-diisoheptadecanoyl-sn-glycerol 3-phosphate (15-methyl-hexadecanoyl, iso-C17) → CDP-1,2-diisoheptadecanoylglycerol (15-methyl-hexadecanoyl, iso-C17) + Diphosphate  (cytosol)
   Genes: WP_000922422.1 or SEEE4441_RS28485

128. isoheptadecanoyl-CDPdiacylglycerolsn-glycerol-3-phosphate 3-phosphatidyltransferase, EC 2.7.8.5
   CDP-1,2-diisoheptadecanoylglycerol (15-methyl-hexadecanoyl, iso-C17) + Glycerol 3-phosphate → CMP + H+ + Phosphatidylglycerophosphate (15-methyl-hexadecanoyl, iso-C17)  (cytosol)
   Genes: SEEE4441_RS35925 or WP_001160192.1

129. isoheptadecanoyl-Phosphatidylglycerophosphate phosphohydrolase, EC 3.1.3.27
   H2O + Phosphatidylglycerophosphate (15-methyl-hexadecanoyl, iso-C17) → Phosphatidylglycerol (15-methyl-hexadecanoyl, iso-C17) + phosphate  (cytosol)
   Genes: (WP_000154063.1 or SEEE4441_RS44700) or (SEEE4441_RS34675 or WP_000948651.1)

130. isoheptadecanoyl-CDPdiacylglycerol-serine O-phosphatidyltransferase, EC 2.7.8.8
   CDP-1,2-diisoheptadecanoylglycerol (15-methyl-hexadecanoyl, iso-C17) + L-serine → CMP + H+ + Phosphatidylserine (15-methyl-hexadecanoyl, iso-C17)  (cytosol)
   Genes: SEEE4441_RS25030

131. isoheptadecanoyl-phosphatidylserine decarboxylase, EC 4.1.1.65
   H+ + Phosphatidylserine (15-methyl-hexadecanoyl, iso-C17) → CO2 + Phosphatidylethanolamine (15-methyl-hexadecanoyl, iso-C17)  (cytosol)
   Genes: SEEE4441_RS31990

132. Glycerol-3-Phosphate Dehydrogenase (NAD), EC 1.1.1.94
   Glycerol 3-phosphate + NAD+ ⇌ Dihydroxyacetone phosphate + H+ + NADH  (cytosol)
   Genes: SEEE4441_RS38030 or SEEE4441_RS38030

133. Alkaline Phosphatase, EC 3.1.3.1
   Dihydroxyacetone phosphate + H2O → glycerone + phosphate  (cytosol)
   Genes: WP_000985570.1 or WP_000217902.1

134. Acyl-CoA:glycerone-phosphate O-acyltransferase
   Acyl coenzyme A + Dihydroxyacetone phosphate ⇌ 1-acylglycerone 3-phosphate(2-) + CoA + H+  (cytosol)
   Genes: WP_001122767.1 or SEEE4441_RS32690

135. glycerol-3-phosphate dehydrogenase (NADP), EC 1.1.1.94
   Glycerol 3-phosphate + NADP+ → Dihydroxyacetone phosphate + H+ + NADPH  (cytosol)
   Genes: SEEE4441_RS38030 or SEEE4441_RS38030

136. glycerol-3-phosphate dehydrogenase (ubiquinone-8), EC 1.1.99.5
   Glycerol 3-phosphate + Ubiquinone-8 → Dihydroxyacetone phosphate + Ubiquinol-8  (cytosol)
   Genes: WP_000448179.1

137. glycerol-3-phosphate dehydrogenase (menaquinone-8), EC 1.1.99.5
   Glycerol 3-phosphate + Menaquinone 8 → Dihydroxyacetone phosphate + Menaquinol 8  (cytosol)
   Genes: SEEE4441_RS30155 or ((WP_000667146.1 or SEEE4441_RS26575) and SEEE4441_RS26580)

138. glycerol-3-phosphate dehydrogenase (demethylmenaquinone-8), EC 1.1.99.5
   2-Demethylmenaquinone 8 + Glycerol 3-phosphate → 2-Demethylmenaquinol 8 + Dihydroxyacetone phosphate  (cytosol)
   Genes: SEEE4441_RS30155 or ((SEEE4441_RS26575 or WP_000667146.1) and SEEE4441_RS26580)

139. glycerol 3 phosphate dehydrogenase FAD irreversible
   FAD + Glycerol 3-phosphate → Dihydroxyacetone phosphate + FADH2  (cytosol)
   Genes: (SEEE4441_RS26575 or WP_000667146.1) or SEEE4441_RS30155 or SEEE4441_RS26580 or WP_000448179.1

140. Phosphatidylserine syntase (n-C14:0), EC 2.7.8.8
   CDP-1,2-ditetradecanoylglycerol + L-serine → CMP + H+ + phosphatidylserine (ditetradecanoyl, n-C14:0)  (cytosol)
   Genes: SEEE4441_RS25030

141. Phosphatidylserine decarboxylase (n-C14:0), EC 4.1.1.65
   H+ + phosphatidylserine (ditetradecanoyl, n-C14:0) → CO2 + phosphatidylethanolamine (ditetradecanoyl, n-C14:0)  (cytosol)
   Genes: SEEE4441_RS31990

142. N-Acyl-L-amino-acid amidohydrolase
   N-Acyl-L-amino acid + H2O ⇌ R total + H+ + L-2-Amino acid  (cytosol)
   Genes: WP_001277825.1

143. 6-carboxyhexanoate-CoA ligase, EC 6.2.1.14
   ATP + CoA + Pimelate → AMP + Pimeloyl-CoA + Diphosphate  (cytosol)

144. diacylglycerol kinase (n-C12:0), EC 2.7.1.107
   1,2-Diacyl-sn-glycerol (didodecanoyl, n-C12:0) + ATP → ADP + H+ + 1,2-didodecanoyl-sn-glycerol 3-phosphate  (cytosol)
   Genes: SEEE4441_RS32515 or WP_000002900.1

145. diacylglycerol kinase (n-C14:0), EC 2.7.1.107
   1,2-Diacyl-sn-glycerol (ditetradecanoyl, n-C14:0) + ATP → ADP + H+ + 1,2-ditetradecanoyl-sn-glycerol 3-phosphate  (cytosol)
   Genes: WP_000002900.1 or SEEE4441_RS32515

146. diacylglycerol kinase (n-C14:1), EC 2.7.1.107
   1,2-Diacyl-sn-glycerol (ditetradec-7-enoyl, n-C14:1) + ATP → ADP + H+ + 1,2-ditetradec-7-enoyl-sn-glycerol 3-phosphate  (cytosol)
   Genes: WP_000002900.1 or SEEE4441_RS32515

147. diacylglycerol kinase (n-C16:0), EC 2.7.1.107
   1,2-Diacyl-sn-glycerol (dihexadecanoyl, n-C16:0) + ATP → ADP + H+ + 1,2-dihexadecanoyl-sn-glycerol 3-phosphate  (cytosol)
   Genes: WP_000002900.1 or SEEE4441_RS32515

148. diacylglycerol kinase (n-C16:1), EC 2.7.1.107
   1,2-Diacyl-sn-glycerol (dihexadec-9-enoyl, n-C16:1) + ATP → ADP + H+ + 1,2-dihexadec-9-enoyl-sn-glycerol 3-phosphate  (cytosol)
   Genes: WP_000002900.1 or SEEE4441_RS32515

149. diacylglycerol kinase (n-C18:0), EC 2.7.1.107
   1,2-Diacyl-sn-glycerol (dioctadecanoyl, n-C18:0) + ATP → ADP + H+ + 1,2-dioctadecanoyl-sn-glycerol 3-phosphate  (cytosol)
   Genes: WP_000002900.1 or SEEE4441_RS32515

150. diacylglycerol kinase (n-C18:1), EC 2.7.1.107
   1,2-Diacyl-sn-glycerol (dioctadec-11-enoyl, n-C18:1) + ATP → ADP + H+ + 1,2-dioctadec-11-enoyl-sn-glycerol 3-phosphate  (cytosol)
   Genes: WP_000002900.1 or SEEE4441_RS32515

151. Ethanolamine-Phosphate Cytidylyltransferase, EC 2.7.7.14
   (2-Aminoethyl)phosphonate + CTP + H+ → CMP-2-aminoethylphosphonate + Diphosphate  (cytosol)
   Genes: SEEE4441_RS45760

152. Glycerophosphodiester Phosphodiesterase (Glycerophosphocholine), EC 3.1.4.2, 3.1.4.46
   sn-Glycero-3-phosphocholine + H2O → Choline + Glycerol 3-phosphate + H+  (cytosol)
   Genes: (WP_000073555.1 or WP_000858952.1 or SEEE4441_RS30025) or SEEE4441_RS26590

153. Choline dehydrogenase (NADP)
   Choline + NADP+ ⇌ betaine aldehyde + H+ + NADPH  (cytosol)
   Genes: SEEE4441_RS31420 or WP_000645184.1 or WP_000864924.1 or SEEE4441_RS34305 or SEEE4441_RS34860 or WP_000152558.1

154. Phosphatidylcholine:Sterol O-Acyltransferase, EC 2.3.1.43
   cholesterol + Phosphatidylcholine → lysophosphatidylcholine + cholesterol ester  (cytosol)
   Genes: SEEE4441_RS27905 or WP_000118943.1

155. Lysolecithin 2,3-acylmutase
   2-Acyl-Sn-Glycero-3-Phosphocholine ⇌ lysophosphatidylcholine  (cytosol)
   Genes: SEEE4441_RS40525 or WP_000071169.1

156. anteisoheptadecanoyl-Diacylglycerol kinase, EC 2.7.1.107
   1,2-Dianteisoheptadecanoyl-sn-glycerol + ATP → ADP + H+ + 1,2-dianteisoheptadecanoyl-sn-glycerol 3-phosphate (14-methyl-hexadecanoyl, anteiso-C17)  (cytosol)
   Genes: SEEE4441_RS32515 or WP_000002900.1

157. anteisopentadecanoyl-Diacylglycerol kinase, EC 2.7.1.107
   1,2-Dianteisopentadecanoyl-sn-glycerol + ATP → ADP + H+ + 1,2-dianteisopentadecanoyl-sn-glycerol 3-phosphate (12-methyl-tetradecanoyl, anteiso-C15)  (cytosol)
   Genes: WP_000002900.1 or SEEE4441_RS32515

158. isoheptadecanoyl-Diacylglycerol kinase, EC 2.7.1.107
   1,2-Diisoheptadecanoyl-sn-glycerol + ATP → ADP + H+ + 1,2-diisoheptadecanoyl-sn-glycerol 3-phosphate (15-methyl-hexadecanoyl, iso-C17)  (cytosol)
   Genes: WP_000002900.1 or SEEE4441_RS32515

159. isohexadecanoyl-Diacylglycerol kinase, EC 2.7.1.107
   1,2-Diisohexadecanoyl-sn-glycerol + ATP → ADP + H+ + 1,2-diisohexadecanoyl-sn-glycerol 3-phosphate (14-methyl-pentadecanoyl, iso-C16)  (cytosol)
   Genes: SEEE4441_RS32515 or WP_000002900.1

160. isopentadecanoyl-Diacylglycerol kinase, EC 2.7.1.107
   1,2-Diisopentadecanoyl-sn-glycerol + ATP → ADP + H+ + 1,2-diisopentadecanoyl-sn-glycerol 3-phosphate (13-methyl-tetradecanoyl, iso-C15)  (cytosol)
   Genes: WP_000002900.1 or SEEE4441_RS32515

161. isotetradecanoyl-Diacylglycerol kinase, EC 2.7.1.107
   1,2-Diisotetradecanoyl-sn-glycerol + ATP → ADP + H+ + 1,2-diisotetradecanoyl-sn-glycerol 3-phosphate (12-methyl-tridecanoyl, iso-C14)  (cytosol)
   Genes: SEEE4441_RS32515 or WP_000002900.1

162. Lysophospholipase L1 (2-acylglycerophosphoethanolamine, n-C12:0), EC 3.1.1.5
   1-Acyl-sn-glycero-3-phosphoethanolamine (n-C12:0) + H2O → laurate + sn-Glycero-3-phosphoethanolamine + H+  (cytosol)
   Genes: SEEE4441_RS25760 or WP_000487682.1

163. Glycerophosphodiester phosphodiesterase (Glycerophosphoethanolamine), EC 3.1.4.46
   sn-Glycero-3-phosphoethanolamine + H2O → Ethanolamine + Glycerol 3-phosphate + H+  (cytosol)
   Genes: (WP_000073555.1 or WP_000858952.1 or SEEE4441_RS30025) or SEEE4441_RS26590

164. Lysophospholipase L1 (2-acylglycerophosphoethanolamine, n-C14:0), EC 3.1.1.5
   1-Acyl-sn-glycero-3-phosphoethanolamine (n-C14:0) + H2O → sn-Glycero-3-phosphoethanolamine + H+ + tetradecanoate (n-C14:0)  (cytosol)
   Genes: SEEE4441_RS25760 or WP_000487682.1

165. Lysophospholipase L1 (2-acylglycerophosphoethanolamine, n-C14:1), EC 3.1.1.5
   1-Acyl-sn-glycero-3-phosphoethanolamine (n-C14:1) + H2O → sn-Glycero-3-phosphoethanolamine + H+ + tetradecenoate (n-C14:1)  (cytosol)
   Genes: WP_000487682.1 or SEEE4441_RS25760

166. Lysophospholipase L1 (2-acylglycerophosphoethanolamine, n-C16:0), EC 3.1.1.5
   1-Acyl-sn-glycero-3-phosphoethanolamine (n-C16:0) + H2O → sn-Glycero-3-phosphoethanolamine + H+ + Hexadecanoate (n-C16:0)  (cytosol)
   Genes: SEEE4441_RS25760 or WP_000487682.1

167. Lysophospholipase L1 (2-acylglycerophosphoethanolamine, n-C16:1), EC 3.1.1.5
   1-Acyl-sn-glycero-3-phosphoethanolamine (n-C16:1) + H2O → sn-Glycero-3-phosphoethanolamine + H+ + Hexadecenoate (n-C16:1)  (cytosol)
   Genes: WP_000487682.1 or SEEE4441_RS25760

168. Lysophospholipase L1 (2-acylglycerophosphoethanolamine, n-C18:0), EC 3.1.1.5
   1-Acyl-sn-glycero-3-phosphoethanolamine (n-C18:0) + H2O → sn-Glycero-3-phosphoethanolamine + H+ + octadecanoate (n-C18:0)  (cytosol)
   Genes: WP_000487682.1 or SEEE4441_RS25760

169. Lysophospholipase L1 (2-acylglycerophosphoethanolamine, n-C18:1), EC 3.1.1.5
   1-Acyl-sn-glycero-3-phosphoethanolamine (n-C18:1) + H2O → sn-Glycero-3-phosphoethanolamine + H+ + octadecenoate (n-C18:1)  (cytosol)
   Genes: WP_000487682.1 or SEEE4441_RS25760

170. Lysophospholipase L1 (2-acylglycerophosphoglycerol, n-C12:0), EC 3.1.1.5
   1-Acyl-sn-glycero-3-phosphoglycerol (n-C12:0) + H2O → laurate + Glycerophosphoglycerol + H+  (cytosol)
   Genes: SEEE4441_RS25760 or WP_000487682.1

171. Glycerophosphodiester phosphodiesterase (Glycerophosphoglycerol), EC 3.1.4.46
   Glycerophosphoglycerol + H2O → Glycerol 3-phosphate + Glycerol + H+  (cytosol)
   Genes: (WP_000858952.1 or SEEE4441_RS30025 or WP_000073555.1) or SEEE4441_RS26590

172. Lysophospholipase L1 (2-acylglycerophosphoglycerol, n-C14:0), EC 3.1.1.5
   1-Acyl-sn-glycero-3-phosphoglycerol (n-C14:0) + H2O → Glycerophosphoglycerol + H+ + tetradecanoate (n-C14:0)  (cytosol)
   Genes: WP_000487682.1 or SEEE4441_RS25760

173. Lysophospholipase L1 (2-acylglycerophosphoglycerol, n-C14:1), EC 3.1.1.5
   1-Acyl-sn-glycero-3-phosphoglycerol (n-C14:1) + H2O → Glycerophosphoglycerol + H+ + tetradecenoate (n-C14:1)  (cytosol)
   Genes: SEEE4441_RS25760 or WP_000487682.1

174. Lysophospholipase L1 (2-acylglycerophosphoglycerol, n-C16:0), EC 3.1.1.5
   1-Acyl-sn-glycero-3-phosphoglycerol (n-C16:0) + H2O → Glycerophosphoglycerol + H+ + Hexadecanoate (n-C16:0)  (cytosol)
   Genes: SEEE4441_RS25760 or WP_000487682.1

175. Lysophospholipase L1 (2-acylglycerophosphoglycerol, n-C16:1), EC 3.1.1.5
   1-Acyl-sn-glycero-3-phosphoglycerol (n-C16:1) + H2O → Glycerophosphoglycerol + H+ + Hexadecenoate (n-C16:1)  (cytosol)
   Genes: WP_000487682.1 or SEEE4441_RS25760

176. Lysophospholipase L1 (2-acylglycerophosphoglycerol, n-C18:0), EC 3.1.1.5
   1-Acyl-sn-glycero-3-phosphoglycerol (n-C18:0) + H2O → Glycerophosphoglycerol + H+ + octadecanoate (n-C18:0)  (cytosol)
   Genes: SEEE4441_RS25760 or WP_000487682.1

177. Lysophospholipase L1 (2-acylglycerophosphoglycerol, n-C18:1), EC 3.1.1.5
   1-Acyl-sn-glycero-3-phosphoglycerol (n-C18:1) + H2O → Glycerophosphoglycerol + H+ + octadecenoate (n-C18:1)  (cytosol)
   Genes: SEEE4441_RS25760 or WP_000487682.1

178. Lysophospholipase L2 (2-acylglycerophosphotidate, n-C12:0), EC 3.1.1.5
   2-dodecanoyl-sn-glycerol 3-phosphate + H2O → laurate + Glycerol 3-phosphate + 2 H+  (cytosol)
   Genes: WP_000487682.1 or SEEE4441_RS25760

179. Lysophospholipase L2 (2-acylglycerophosphotidate, n-C14:0), EC 3.1.1.5
   2-tetradecanoyl-sn-glycerol 3-phosphate + H2O → Glycerol 3-phosphate + 2 H+ + tetradecanoate (n-C14:0)  (cytosol)
   Genes: WP_000487682.1 or SEEE4441_RS25760

180. Lysophospholipase L2 (2-acylglycerophosphotidate, n-C14:1), EC 3.1.1.5
   2-tetradec-7-enoyl-sn-glycerol 3-phosphate + H2O → Glycerol 3-phosphate + 2 H+ + tetradecenoate (n-C14:1)  (cytosol)
   Genes: SEEE4441_RS25760 or WP_000487682.1

181. Lysophospholipase L2 (2-acylglycerophosphotidate, n-C16:0), EC 3.1.1.5
   2-hexadecanoyl-sn-glycerol 3-phosphate + H2O → Glycerol 3-phosphate + 2 H+ + Hexadecanoate (n-C16:0)  (cytosol)
   Genes: WP_000487682.1 or SEEE4441_RS25760

182. Lysophospholipase L2 (2-acylglycerophosphotidate, n-C16:1), EC 3.1.1.5
   2-hexadec-9-enoyl-sn-glycerol 3-phosphate + H2O → Glycerol 3-phosphate + 2 H+ + Hexadecenoate (n-C16:1)  (cytosol)
   Genes: SEEE4441_RS25760 or WP_000487682.1

183. Lysophospholipase L2 (2-acylglycerophosphotidate, n-C18:0), EC 3.1.1.5
   2-octadecanoyl-sn-glycerol 3-phosphate + H2O → Glycerol 3-phosphate + 2 H+ + octadecanoate (n-C18:0)  (cytosol)
   Genes: SEEE4441_RS25760 or WP_000487682.1

184. Lysophospholipase L2 (2-acylglycerophosphotidate, n-C18:1), EC 3.1.1.5
   2-octadec-11-enoyl-sn-glycerol 3-phosphate + H2O → Glycerol 3-phosphate + 2 H+ + octadecenoate (n-C18:1)  (cytosol)
   Genes: WP_000487682.1 or SEEE4441_RS25760

185. Lysophospholipase L2 (2-acylglycerophosphoethanolamine, n-C12:0), EC 3.1.1.5
   2-Acyl-sn-glycero-3-phosphoethanolamine (n-C12:0) + H2O → laurate + sn-Glycero-3-phosphoethanolamine + H+  (cytosol)
   Genes: WP_000487682.1 or SEEE4441_RS25760

186. Lysophospholipase L2 (2-acylglycerophosphoethanolamine, n-C14:0), EC 3.1.1.5
   2-Acyl-sn-glycero-3-phosphoethanolamine (n-C14:0) + H2O → sn-Glycero-3-phosphoethanolamine + H+ + tetradecanoate (n-C14:0)  (cytosol)
   Genes: WP_000487682.1 or SEEE4441_RS25760

187. Lysophospholipase L2 (2-acylglycerophosphoethanolamine, n-C14:1), EC 3.1.1.5
   2-Acyl-sn-glycero-3-phosphoethanolamine (n-C14:1) + H2O → sn-Glycero-3-phosphoethanolamine + H+ + tetradecenoate (n-C14:1)  (cytosol)
   Genes: SEEE4441_RS25760 or WP_000487682.1

188. Lysophospholipase L2 (2-acylglycerophosphoethanolamine, n-C16:0), EC 3.1.1.5
   2-Acyl-sn-glycero-3-phosphoethanolamine (n-C16:0) + H2O → sn-Glycero-3-phosphoethanolamine + H+ + Hexadecanoate (n-C16:0)  (cytosol)
   Genes: WP_000487682.1 or SEEE4441_RS25760

189. Lysophospholipase L2 (2-acylglycerophosphoethanolamine, n-C16:1), EC 3.1.1.5
   2-Acyl-sn-glycero-3-phosphoethanolamine (n-C16:1) + H2O → sn-Glycero-3-phosphoethanolamine + H+ + Hexadecenoate (n-C16:1)  (cytosol)
   Genes: SEEE4441_RS25760 or WP_000487682.1

190. Lysophospholipase L2 (2-acylglycerophosphoethanolamine, n-C18:0), EC 3.1.1.5
   2-Acyl-sn-glycero-3-phosphoethanolamine (n-C18:0) + H2O → sn-Glycero-3-phosphoethanolamine + H+ + octadecanoate (n-C18:0)  (cytosol)
   Genes: WP_000487682.1 or SEEE4441_RS25760

191. Lysophospholipase L2 (2-acylglycerophosphoethanolamine, n-C18:1), EC 3.1.1.5
   2-Acyl-sn-glycero-3-phosphoethanolamine (n-C18:1) + H2O → sn-Glycero-3-phosphoethanolamine + H+ + octadecenoate (n-C18:1)  (cytosol)
   Genes: WP_000487682.1 or SEEE4441_RS25760

192. Lysophospholipase L2 (2-acylglycerophosphoglycerol, n-C12:0), EC 3.1.1.5
   2-Acyl-sn-glycero-3-phosphoglycerol (n-C12:0) + H2O → laurate + Glycerophosphoglycerol + H+  (cytosol)
   Genes: WP_000487682.1 or SEEE4441_RS25760

193. Lysophospholipase L2 (2-acylglycerophosphoglycerol, n-C14:0), EC 3.1.1.5
   2-Acyl-sn-glycero-3-phosphoglycerol (n-C14:0) + H2O → Glycerophosphoglycerol + H+ + tetradecanoate (n-C14:0)  (cytosol)
   Genes: WP_000487682.1 or SEEE4441_RS25760

194. Lysophospholipase L2 (2-acylglycerophosphoglycerol, n-C14:1), EC 3.1.1.5
   2-Acyl-sn-glycero-3-phosphoglycerol (n-C14:1) + H2O → Glycerophosphoglycerol + H+ + tetradecenoate (n-C14:1)  (cytosol)
   Genes: SEEE4441_RS25760 or WP_000487682.1

195. Lysophospholipase L2 (2-acylglycerophosphoglycerol, n-C16:0), EC 3.1.1.5
   2-Acyl-sn-glycero-3-phosphoglycerol (n-C16:0) + H2O → Glycerophosphoglycerol + H+ + Hexadecanoate (n-C16:0)  (cytosol)
   Genes: SEEE4441_RS25760 or WP_000487682.1

196. Lysophospholipase L2 (2-acylglycerophosphoglycerol, n-C16:1), EC 3.1.1.5
   2-Acyl-sn-glycero-3-phosphoglycerol (n-C16:1) + H2O → Glycerophosphoglycerol + H+ + Hexadecenoate (n-C16:1)  (cytosol)
   Genes: WP_000487682.1 or SEEE4441_RS25760

197. Lysophospholipase L2 (2-acylglycerophosphoglycerol, n-C18:0), EC 3.1.1.5
   2-Acyl-sn-glycero-3-phosphoglycerol (n-C18:0) + H2O → Glycerophosphoglycerol + H+ + octadecanoate (n-C18:0)  (cytosol)
   Genes: SEEE4441_RS25760 or WP_000487682.1

198. Lysophospholipase L2 (2-acylglycerophosphoglycerol, n-C18:1), EC 3.1.1.5
   2-Acyl-sn-glycero-3-phosphoglycerol (n-C18:1) + H2O → Glycerophosphoglycerol + H+ + octadecenoate (n-C18:1)  (cytosol)
   Genes: WP_000487682.1 or SEEE4441_RS25760

199. Serine-phosphoethanolamine ethanolaminephosphohydrolase
   H2O + Serine phosphoethanolamine ⇌ O-phosphonatoethanaminium(1-) + H+ + L-serine  (cytosol)
   Genes: SEEE4441_RS41045

200. Phosphoethanolamine Cytidyltransferase, EC 2.7.7.14
   CTP + O-phosphonatoethanaminium(1-) + H+ → CDP-ethanolamine(1-) + Diphosphate  (cytosol)
   Genes: SEEE4441_RS45760

201. Alkyl Acylglycerol Phosphoethanolamine Transferase
   1-alkyl 2-acylglycerol + CDP-ethanolamine(1-) + H+ → 1-alkyl 2-acylglycerol 3-phosphoethanolamine + CMP + H2O  (cytosol)
   Genes: WP_000964141.1 or SEEE4441_RS28985

202. S-Adenosyl-L-Methionine:Ethanolamine-Phosphate N-Methyltransferase, EC 2.1.1.103
   S-Adenosyl-L-methionine + O-phosphonatoethanaminium(1-) ⇌ N-methylethanolaminium phosphate(1-) + S-Adenosyl-L-homocysteine + H+  (cytosol)
   Genes: WP_000138962.1

203. CTP:N-methylethanolamine-phosphate cytidylyltransferase
   N-methylethanolaminium phosphate(1-) + CTP + H+ ⇌ CDP-N-methylethanolamine + Diphosphate  (cytosol)
   Genes: WP_000741653.1 or SEEE4441_RS43480

Subsystem: Glycerophospholipid metabolism